Folate biosynthesis in an organism or community that the file does not name
Subsystem of model_spneumoniaeR6 (BioSystemsUM/biomeneco), a genome-scale metabolic model of an organism or community that the file does not name. It holds 15 reactions and 6 genes.

1. Chorismate+L-Glutamine=>4-Amino-4-deoxychorismate+L-Glutamate, EC 2.6.1.85
   Chorismate + L-Glutamine => 4-Amino-4-deoxychorismate + L-Glutamate  (inlasmic)
   Genes: pabB [spr0582]

2. ATP+Dihydropteroate+L-Glutamate=>ADP+Orthophosphate+Dihydrofolate, EC 6.3.2.12, 6.3.2.17
   ATP + Dihydropteroate + L-Glutamate => Orthophosphate + Dihydrofolate + ADP  (inlasmic)
   Genes: folC [spr0178]

3. Dihydrofolate+NADPH+H+=>Tetrahydrofolate+NADP+, EC 1.5.1.3
   H+ + Dihydrofolate + NADPH => Tetrahydrofolate + NADP+  (inlasmic)
   Genes: dfr [spr1429]

4. Dihydrofolate+NADH+H+=>Tetrahydrofolate+NAD+, EC 1.5.1.3
   NADH + H+ + Dihydrofolate => Tetrahydrofolate + NAD+  (inlasmic)
   Genes: dfr [spr1429]

5. 4-Amino-4-deoxychorismate=>4-Aminobenzoate+Pyruvate, EC 4.1.3.38
   4-Amino-4-deoxychorismate => Pyruvate + 4-Aminobenzoate  (inlasmic)
   Genes: pabB [spr0582]

6. 2-Amino-4-hydroxy-6-hydroxymethyl-7,8-dihydropteridine+4-Aminobenzoate=>Dihydropteroate+H2O, EC 2.5.1.15
   2-Amino-4-hydroxy-6-hydroxymethyl-7,8-dihydropteridine + 4-Aminobenzoate => H2O + Dihydropteroate  (inlasmic)
   Genes: sulA [spr0266]

7. 2-Amino-7,8-dihydro-4-hydroxy-6-(diphosphooxymethyl)pteridine+4-Aminobenzoate=>Diphosphate+Dihydropteroate, EC 2.5.1.15
   2-Amino-7,8-dihydro-4-hydroxy-6-(diphosphooxymethyl)pteridine + 4-Aminobenzoate => Dihydropteroate + Diphosphate  (inlasmic)
   Genes: sulA [spr0266]

8. 7,8-Dihydroneopterin3'-triphosphate+H2O<=>2,5-Diamino-6-(5'-triphosphoryl-3',4'-trihydroxy-2'-oxopentyl)-amino-4-oxopyrimidine, EC 3.5.4.16
   H2O + 7,8-Dihydroneopterin 3'-triphosphate <=> 2,5-Diamino-6-(5'-triphosphoryl-3',4'-trihydroxy-2'-oxopentyl)-amino-4-oxopyrimidine  (inlasmic)
   Genes: folE [spr0268]

9. GTP+H2O=>Formamidopyrimidinenucleosidetriphosphate, EC 3.5.4.16
   H2O + GTP => Formamidopyrimidine nucleoside triphosphate  (inlasmic)
   Genes: folE [spr0268]

10. Formamidopyrimidinenucleosidetriphosphate+H2O=>2,5-Diaminopyrimidinenucleosidetriphosphate+Formate, EC 3.5.4.16
   H2O + Formamidopyrimidine nucleoside triphosphate => Formate + 2,5-Diaminopyrimidine nucleoside triphosphate  (inlasmic)
   Genes: folE [spr0268]

11. 2,5-Diaminopyrimidinenucleosidetriphosphate=>2,5-Diamino-6-(5'-triphosphoryl-3',4'-trihydroxy-2'-oxopentyl)-amino-4-oxopyrimidine, EC 3.5.4.16
   2,5-Diaminopyrimidine nucleoside triphosphate => 2,5-Diamino-6-(5'-triphosphoryl-3',4'-trihydroxy-2'-oxopentyl)-amino-4-oxopyrimidine  (inlasmic)
   Genes: folE [spr0268]

12. Folate+2NADH+2H+=>Tetrahydrofolate+2NAD+, EC 1.5.1.3
   2 NADH + Folate + 2 H+ => Tetrahydrofolate + 2 NAD+  (inlasmic)
   Genes: dfr [spr1429]

13. 7,8-Dihydroneopterin3'-triphosphate+3H2O=>2-Amino-4-hydroxy-6-(D-erythro-1,2,3-trihydroxypropyl)-7,8-dihydropteridine+3Orthophosphate, EC 3.1.3.1
   3 H2O + 7,8-Dihydroneopterin 3'-triphosphate => 2-Amino-4-hydroxy-6-(D-erythro-1,2,3-trihydroxypropyl)-7,8-dihydropteridine + 3 Orthophosphate  (inlasmic)

14. 2-Amino-4-hydroxy-6-(D-erythro-1,2,3-trihydroxypropyl)-7,8-dihydropteridine=>Glycolaldehyde+2-Amino-4-hydroxy-6-hydroxymethyl-7,8-dihydropteridine, EC 4.1.2.25
   2-Amino-4-hydroxy-6-(D-erythro-1,2,3-trihydroxypropyl)-7,8-dihydropteridine => 2-Amino-4-hydroxy-6-hydroxymethyl-7,8-dihydropteridine + Glycolaldehyde  (inlasmic)
   Genes: sulD [spr0269]

15. ATP+2-Amino-4-hydroxy-6-hydroxymethyl-7,8-dihydropteridine=>AMP+2-Amino-7,8-dihydro-4-hydroxy-6-(diphosphooxymethyl)pteridine, EC 2.7.6.3
   2-Amino-4-hydroxy-6-hydroxymethyl-7,8-dihydropteridine + ATP => AMP + 2-Amino-7,8-dihydro-4-hydroxy-6-(diphosphooxymethyl)pteridine  (inlasmic)
   Genes: sulD [spr0269]